One subsystem of AGORA2 Actinobacillus pleuropneumoniae serovar 3 str JL03, a genome-scale metabolic model of Actinobacillus pleuropneumoniae serovar 3 str JL03, version 2.01: 7 reactions and 6 genes.

1. Ferrochelatase, Cytosol
   Fe2+ + Protoporphyrin -> 2 proton + Protoheme  (cytosol)
   Genes: APJL_RS10025

2. glutamate-1-semialdehyde aminotransferase, EC 5.4.3.8
   L-Glutamate 1-semialdehyde <-> 5-Amino-4-oxopentanoate  (cytosol)
   Genes: APJL_RS07990

3. Porphobilinogen Synthase, EC 4.2.1.24
   2 5-Amino-4-oxopentanoate -> 2 Water + proton + Porphobilinogen  (cytosol)
   Genes: APJL_RS10285

4. Hydroxymethylbilane Synthase, EC 2.5.1.61, 4.3.1.8
   Water + 4 Porphobilinogen -> Hydroxymethylbilane + 4 Ammonium  (cytosol)
   Genes: APJL_RS05045

5. Uroporphyrinogen-Iii Synthase, EC 4.2.1.75
   Hydroxymethylbilane -> Water + Uroporphyrinogen III  (cytosol)
   Genes: APJL_RS05040

6. Uroporphyrinogen Decarboxylase (Uroporphyrinogen Iii), EC 4.1.1.37
   4 proton + Uroporphyrinogen III -> 4 Carbon dioxide + Coproporphyrinogen III  (cytosol)
   Genes: APJL_RS00585

7. uroporphyrinogen decarboxylase (uroporphyrinogen I), EC 4.1.1.37
   UroporphyrinogenI + 4 proton -> 4 Carbon dioxide + Coproporphyrinogen I  (cytosol)
   Genes: APJL_RS00585

Subsystem: Heme synthesis